AGORA 1.03 Enterococcus faecalis TX1322: Phenylalanine metabolism
Organism: Enterococcus faecalis TX1322
10 reactions and 11 genes.

1. 3-deoxy-D-arabino-heptulosonate 7-phosphate synthetase, EC 2.5.1.54
   D-Erythrose 4-phosphate + Water + Phosphoenolpyruvate → 2-Dehydro-3-deoxy-D-arabino-heptonate 7-phosphate + hydrogenphosphate  (cytosol)
   Genes: 525278.3.peg.538

2. 3-dehydroquinate synthase, EC 4.2.3.4
   2-Dehydro-3-deoxy-D-arabino-heptonate 7-phosphate → 3-Dehydroquinate + hydrogenphosphate  (cytosol)
   Genes: 525278.3.peg.536 and 525278.3.peg.537

3. 3-dehydroquinate dehydratase, irreversible, EC 4.2.1.10
   3-Dehydroquinate → 3-Dehydroshikimate + Water  (cytosol)
   Genes: 525278.3.peg.376

4. shikimate dehydrogenase, EC 1.1.1.25, 1.1.1.282
   3-Dehydroshikimate + proton + Nicotinamide adenine dinucleotide phosphate - reduced ⇌ Nicotinamide adenine dinucleotide phosphate + Shikimate  (cytosol)
   Genes: 525278.3.peg.539

5. shikimate kinase, EC 2.7.1.71
   ATP + Shikimate → ADP + proton + Shikimate 5-phosphate  (cytosol)
   Genes: 525278.3.peg.532

6. 3-phosphoshikimate 1-carboxyvinyltransferase, EC 2.5.1.19
   Phosphoenolpyruvate + Shikimate 5-phosphate ⇌ 5-O-(1-Carboxyvinyl)-3-phosphoshikimate + hydrogenphosphate  (cytosol)
   Genes: 525278.3.peg.533

7. chorismate synthase, EC 4.2.3.5
   5-O-(1-Carboxyvinyl)-3-phosphoshikimate → chorismate + hydrogenphosphate  (cytosol)
   Genes: 525278.3.peg.535

8. chorismate mutase, EC 5.4.99.5
   chorismate → Prephenate  (cytosol)
   Genes: 525278.3.peg.2477

9. L-arogenate:2-oxoglutarate aminotransferase
   L-Arogenate + Oxaloacetate ⇌ L-aspartate(1-) + Prephenate  (cytosol)
   Genes: 525278.3.peg.2252

10. prephenate dehydratase, EC 4.2.1.51, 4.2.1.91
   proton + Prephenate → carbon dioxide + Water + keto-phenylpyruvate  (cytosol)
   Genes: 525278.3.peg.531